One subsystem of Lactobacillus farciminis KCTC 3681 = DSM 20184 (Tjmoutinho/Lactobacillus), a genome-scale metabolic model of Companilactobacillus farciminis KCTC 3681 = DSM 20184: 5 reactions and 8 genes.
The model file names no subsystems; reactions are grouped by the subsystem or pathway that their identifiers have in BiGG, VMH, KEGG or MetaCyc, so a group may be only a fragment of its pathway.

1. D-xylose aldose-ketose-isomerase, EC 5.3.1.5
   Xylose <=> D-Lyxulose  (cytosol)
   Genes: 936140_._5_._peg_._565

2. UTP:alpha-D-glucose-1-phosphate uridylyltransferase, EC 2.7.7.9
   UTP + Glucose-1-phosphate <=> PPi + UDP-glucose  (cytosol)
   Genes: 936140_._5_._peg_._345

3. L-Arabitol:NADP+ 1-oxidoreductase, EC 1.1.1.21
   NADP + L-Lyxitol <=> NADPH + H+ + L-Arabinose  (cytosol)
   Genes: 936140_._5_._peg_._1639 or 936140_._5_._peg_._1705 or 936140_._5_._peg_._765 or 936140_._5_._peg_._958

4. L-Arabinose aldose-ketose-isomerase, EC 5.3.1.4
   L-Arabinose <=> L-Ribulose  (cytosol)
   Genes: 936140_._5_._peg_._1327

5. L-xylulose 1-phosphate glycolaldehyde-lyase (glycerone-phosphate-forming), EC 4.1.2.19
   L-Xylulose 1-phosphate <=> Glycerone-phosphate + Glycolaldehyde  (cytosol)
   Genes: 936140_._5_._peg_._397

Genes: 936140_._5_._peg_._1327, 936140_._5_._peg_._565, 936140_._5_._peg_._345, 936140_._5_._peg_._1639, 936140_._5_._peg_._1705, 936140_._5_._peg_._765, 936140_._5_._peg_._958, 936140_._5_._peg_._397

Subsystem: Pentose and glucuronate interconversions